Nucleotides and nucleic acids in an organism or community that the file does not name
Subsystem of SRR9219862.asm1 (Gibbons-Lab/2021_microbiome_course_data), a genome-scale metabolic model of an organism or community that the file does not name. It holds 5 reactions and 5 genes.
The model file names no subsystems; reactions are grouped by the subsystem or pathway that their identifiers have in BiGG, VMH, KEGG or MetaCyc, so a group may be only a fragment of its pathway.

1. 3  nucleotidase  guanosine 3  phosphate, EC 3.1.3.6
   Guanosine 3 phosphate + H2O <-> Guanosine + Phosphate  (cytosol)
   Genes: k141_435_55

2. Deoxycytidine kinase, EC 2.7.1.145, 2.7.1.213, 2.7.1.74
   ATP + Deoxycytidine -> ADP + DCMP + H+  (cytosol)
   Genes: k141_590_42

3. Phosphoribosylformylglycinamidine synthase, EC 6.3.5.3
   ATP + N2-Formyl-N1-(5-phospho-D-ribosyl)glycinamide + L-Glutamine + H2O -> ADP + 2-(Formamido)-N1-(5-phospho-D-ribosyl)acetamidine + L-Glutamate + 2 H+ + Phosphate  (cytosol)
   Genes: k141_553_35

4. Phosphoribosylaminoimidazole synthetase, EC 6.3.3.1
   ATP + 2-(Formamido)-N1-(5-phospho-D-ribosyl)acetamidine -> ADP + 5-amino-1-(5-phospho-D-ribosyl)imidazole + H+ + Phosphate  (cytosol)
   Genes: k141_1080_218

5. Uricase, EC 1.7.3.3
   2 H2O + O2 + Urate -> Allantoin + CO2 + Hydrogen peroxide  (cytosol)
   Genes: k141_298_52

Genes: k141_435_55, k141_590_42, k141_1080_218, k141_553_35, k141_298_52